One subsystem of JX_bin_7_pep (JianfengLiu1/Biohydrogen_GEMs_iMeta), a genome-scale metabolic model of an organism or community that the file does not name: 12 reactions and 18 genes.
The model file names no subsystems; reactions are grouped by the subsystem or pathway that their identifiers have in BiGG, VMH, KEGG or MetaCyc, so a group may be only a fragment of its pathway.

- L-Lactaldehyde + NAD+ <=> H+ + Methylglyoxal + NADH in the cytosol. Alcohol dehydrogenase (L-lactaldehyde) (EC 1.1.1.21, 1.1.1.6, 1.1.1.78), encoded by JX_bin_7_GM000420.
- H2O + Methylglyoxal + NAD+ => 2 H+ + NADH + Pyruvate in the cytosol. PANO, encoded by JX_bin_7_GM001444.
- CoA + Pyruvate => Acetyl-CoA + Formate in the cytosol. Pyruvate formate lyase (EC 2.3.1.54), encoded by JX_bin_7_GM000471 or JX_bin_7_GM000472 or (JX_bin_7_GM000471 and JX_bin_7_GM000472).
- Acetaldehyde + CoA + NAD+ <=> Acetyl-CoA + H+ + NADH in the cytosol. Acetaldehyde dehydrogenase (acetylating) (EC 1.2.1.10), encoded by JX_bin_7_GM000491 or JX_bin_7_GM000512 or (JX_bin_7_GM000507 and JX_bin_7_GM000751).
- Acetate + Succinyl-CoA <=> Acetyl-CoA + Succinate in the cytosol. Succinyl-CoA:acetate CoA transferase (EC 2.8.3.18), no gene assigned.
- Acetol cytosol + H+ + NADPH => (S)-Propane-1,2-diol + NADP+ in the cytosol. Aldose reductase (acetol), encoded by JX_bin_7_GM000922.
- Reduced glutathione + D-Lactaldehyde + NAD+ <=> H+ + (R)-S-Lactoylglutathione + NADH in the cytosol. D-Lactaldehyde NAD+ oxidoreductase (glutathione-formylating), encoded by JX_bin_7_GM000420.
- ATP [cytosol] + H2O [cytosol] + Sodium [cytosol] => ADP [cytosol] + H+ [cytosol] + Sodium [extracellular space] + Phosphate [cytosol]. Sodium transport out via ABC system (EC 3.6.3.15, 3.6.3.7), encoded by JX_bin_7_GM000395 or (JX_bin_7_GM001486 and JX_bin_7_GM001489 and JX_bin_7_GM001490 and JX_bin_7_GM001491).
- H+ + Oxaloacetate => CO2 + Pyruvate in the cytosol. Oxaloacetate decarboxylase (EC 1.1.1.38, 1.1.1.40, 4.1.1.3), encoded by JX_bin_7_GM000706 or JX_bin_7_GM001268.
- H+ [cytosol] + 2 Sodium [cytosol] + Oxaloacetate [cytosol] => CO2 [cytosol] + 2 Sodium [periplasm] + Pyruvate [cytosol]. Oxaloacetate decarboxylase sodium pump, encoded by JX_bin_7_GM000706.
- Acetaldehyde + H+ + NADH <=> Ethanol + NAD+ in the cytosol. Alcohol dehydrogenase  reverse rxn  acetaldehyde   ethanol (EC 1.1.1.1, 1.1.1.71), encoded by JX_bin_7_GM000420 or JX_bin_7_GM000560.
- Ethanol + NAD+ <=> Acetaldehyde + H+ + NADH in the cytosol. Alcohol dehydrogenase (ethanol) (EC 1.1.1.1, 1.1.1.71), encoded by JX_bin_7_GM000098 or JX_bin_7_GM000420 or JX_bin_7_GM000491 or JX_bin_7_GM000507 or JX_bin_7_GM000560.

Genes: JX_bin_7_GM000491, JX_bin_7_GM000512, JX_bin_7_GM000507, JX_bin_7_GM000751, JX_bin_7_GM000420, JX_bin_7_GM000560, JX_bin_7_GM000098, JX_bin_7_GM000922, JX_bin_7_GM000395, JX_bin_7_GM001486, JX_bin_7_GM001489, JX_bin_7_GM001490, JX_bin_7_GM001491, JX_bin_7_GM000706, JX_bin_7_GM001268, JX_bin_7_GM001444, JX_bin_7_GM000471, JX_bin_7_GM000472

Subsystem: Pyruvate metabolism